output_pathwaytools_UTI89 (PaulineGHG/aucomana): colanic acid (Escherichia coli K12) biosynthesis
Organism: an organism or community that the file does not name
4 reactions and 4 genes.

- UDP-α-D-glucose + di-trans,octa-cis-undecaprenyl phosphate -> UMP + α-D-Glc-PP-Und in the cytosol. putative colanic acid biosynthsis UDP-glucose lipid carrier transferase, encoded by UTI89_C2320.
- α-D-Glc-PP-Und + GDP-β-L-fucose -> α-L-Fuc-(1->3)-α-D-Glc-PP-Und + GDP + H+ in the cytosol. putative colanic biosynthesis glycosyl transferase, encoded by UTI89_C2324.
- acetyl-CoA + α-L-Fuc-(1->3)-α-D-Glc-PP-Und -> 2/3-O-Ac-α-L-Fuc-(1→3)-α-D-Glc-PP-Und + CoA in the cytosol. putative colanic acid biosynthesis acetyltransferase wcaF, encoded by UTI89_C2328.
- GDP-β-L-fucose + 2/3-O-Ac-α-L-Fuc-(1→3)-α-D-Glc-PP-Und -> α-L-Fuc-(1→4)-2/3-O-Ac-α-L-Fuc-(1→3)-α-D-Glc-PP-Und + GDP + H+ in the cytosol. putative colanic acid biosynthesis glycosyl transferase, encoded by UTI89_C2329.

Genes: UTI89_C2320, UTI89_C2324, UTI89_C2328, UTI89_C2329